Cofactor and Prosthetic Group Biosynthesis in an organism or community that the file does not name
Subsystem of Ec_iAF1260 (cdanielmachado/framed), a genome-scale metabolic model of an organism or community that the file does not name. It holds 162 reactions and 139 genes.

reaction | equation | compartment | EC | gene rule | PMID
acyl carrier protein synthase | apoprotein acyl carrier protein RHO + CoA => acyl carrier protein + H + Adenosine 3 5 bisphosphate | cytosol | 2.7.8.7 | acpS or acpT | -
4 amino 4 deoxychorismate synthase | chorismate + L Glutamine => 4 amino 4 deoxychorismate + L Glutamate | cytosol | 2.6.1.85 | pabA and pabB | -
4 aminobenzoate synthase | 4 amino 4 deoxychorismate => 4 Aminobenzoate + H + Pyruvate | cytosol | 4.1.3.38 | pabC | -
dihydropteroate synthase | 4 Aminobenzoate + 6 hydroxymethyl dihydropterin pyrophosphate => Dihydropteroate + Diphosphate | cytosol | 2.5.1.15 | folP | -
dihydrofolate synthase | ATP + Dihydropteroate + L Glutamate => ADP + 7 8 Dihydrofolate + H + Phosphate | cytosol | 6.3.2.12 | folC | -
dihydrofolate reductase | 7 8 Dihydrofolate + H + Nicotinamide adenine dinucleotide phosphate reduced <=> NADP+ + 5 6 7 8 Tetrahydrofolate | cytosol | 1.5.1.3 | folM or folA | -
1 deoxy D xylulose 5 phosphate synthase | Glyceraldehyde 3 phosphate + H + Pyruvate => CO2 + 1 deoxy D xylulose 5 phosphate | cytosol | 2.2.1.7 | dxs | -
1 deoxy D xylulose reductoisomerase | 1 deoxy D xylulose 5 phosphate + H + Nicotinamide adenine dinucleotide phosphate reduced => 2 C methyl D erythritol 4 phosphate + NADP+ | cytosol | 1.1.1.267 | dxr | -
2 C methyl D erythritol 4 phosphate cytidylyltransferase | 2 C methyl D erythritol 4 phosphate + CTP + H => 4 cytidine 5 diphospho 2 C methyl D erythritol + Diphosphate | cytosol | 2.7.7.60 | ispD | -
4 cytidine 5 diphospho 2 C methyl D erythritol kinase | 4 cytidine 5 diphospho 2 C methyl D erythritol + ATP => 2 phospho 4 cytidine 5 diphospho 2 C methyl D erythritol + ADP + H | cytosol | 2.7.1.148 | ispE | -
2 C methyl D erythritol 2 4 cyclodiphosphate synthase | 2 phospho 4 cytidine 5 diphospho 2 C methyl D erythritol => 2 C methyl D erythritol 2 4 cyclodiphosphate + CMP | cytosol | 4.6.1.12 | ispF | -
2C methyl D erythritol 2 4 cyclodiphosphate dehydratase | 2 C methyl D erythritol 2 4 cyclodiphosphate + Nicotinamide adenine dinucleotide reduced => 1 hydroxy 2 methyl 2 E butenyl 4 diphosphate + H2O + NAD+ | cytosol | - | ispG | -
1 hydroxy 2 methyl 2 E butenyl 4 diphosphate reductase dmpp | H + 1 hydroxy 2 methyl 2 E butenyl 4 diphosphate + Nicotinamide adenine dinucleotide reduced => Dimethylallyl diphosphate + H2O + NAD+ | cytosol | 1.17.1.2 | ispH | -
dimethylallyltranstransferase | Dimethylallyl diphosphate + Isopentenyl diphosphate => Geranyl diphosphate + Diphosphate | cytosol | 2.5.1.1 | ispA | -
geranyltranstransferase | Geranyl diphosphate + Isopentenyl diphosphate => Farnesyl diphosphate + Diphosphate | cytosol | 2.5.1.10 | ispA | -
Heme O synthase | Farnesyl diphosphate + H2O + Protoheme => Heme O + Diphosphate | cytosol | 2.5.1.- | cyoE | -
Octaprenyl pyrophosphate synthase | Farnesyl diphosphate + 5 Isopentenyl diphosphate => all trans Octaprenyl diphosphate + 5 Diphosphate | cytosol | 2.5.1.90 | ispB | -
1 4 dihydroxy 2 naphthoate octaprenyltransferase | 1 4 Dihydroxy 2 naphthoate + H + all trans Octaprenyl diphosphate => 2 Demethylmenaquinol 8 + CO2 + Diphosphate | cytosol | 2.5.1.74 | menA | -
S adenosylmethione2 demthylmenaquinole methyltransferase menaquinone 8 | 2 Demethylmenaquinol 8 + S Adenosyl L methionine => S Adenosyl L homocysteine + H + Menaquinol 8 | cytosol | 2.1.1.163 | ubiE | -
Hydroxybenzoate octaprenyltransferase | 4 Hydroxybenzoate + all trans Octaprenyl diphosphate => 3 Octaprenyl 4 hydroxybenzoate + Diphosphate | cytosol | 2.5.1.39 | ubiA | -
Octaprenyl hydroxybenzoate decarboxylase | 3 Octaprenyl 4 hydroxybenzoate + H => 2 Octaprenylphenol + CO2 | cytosol | 4.1.1.98 | ubiD or ubiX | -
2 Octaprenylphenol hydroxylase | 2 Octaprenylphenol + 0.5 O2 => 2 Octaprenyl 6 hydroxyphenol | cytosol | - | ubiB | -
2 octaprenyl 6 hydroxyphenol methylase | 2 Octaprenyl 6 hydroxyphenol + S Adenosyl L methionine => 2 Octaprenyl 6 methoxyphenol + S Adenosyl L homocysteine + H | cytosol | 2.1.1.222 | ubiG | -
2 octaprenyl 6 methoxyphenol hydroxylase | 2 Octaprenyl 6 methoxyphenol + 0.5 O2 => 2 Octaprenyl 6 methoxy 1 4 benzoquinol | cytosol | - | ubiH | -
2 Octaprenyl 6 methoxy benzoquinol methylase | 2 Octaprenyl 6 methoxy 1 4 benzoquinol + S Adenosyl L methionine => 2 Octaprenyl 3 methyl 6 methoxy 1 4 benzoquinol + S Adenosyl L homocysteine + H | cytosol | 2.1.1.201 | ubiE | -
2 Octaprenyl 3 methyl 6 methoxy 1 4 benzoquinol hydroxylase | 2 Octaprenyl 3 methyl 6 methoxy 1 4 benzoquinol + 0.5 O2 => 2 Octaprenyl 3 methyl 5 hydroxy 6 methoxy 1 4 benzoquinol | cytosol | - | ubiF | -
3 Dimethylubiquinonol 3 methyltransferase | 2 Octaprenyl 3 methyl 5 hydroxy 6 methoxy 1 4 benzoquinol + S Adenosyl L methionine => S Adenosyl L homocysteine + H + Ubiquinol 8 | cytosol | 2.1.1.64 | ubiG | -
2 Octaprenyl 3 methyl 6 methoxy 1 4 benzoquinol hydroxylase anaerobic | 2 Octaprenyl 3 methyl 6 methoxy 1 4 benzoquinol + 2 ATP + 3 H2O + NAD+ => 2 Octaprenyl 3 methyl 5 hydroxy 6 methoxy 1 4 benzoquinol + 2 ADP + 3 H + Nicotinamide adenine dinucleotide reduced + 2 Phosphate | cytosol | - | - | -
2 octaprenyl 6 methoxyphenol hydroxylase anaerobic | 2 Octaprenyl 6 methoxyphenol + 2 ATP + 3 H2O + NAD+ => 2 Octaprenyl 6 methoxy 1 4 benzoquinol + 2 ADP + 3 H + Nicotinamide adenine dinucleotide reduced + 2 Phosphate | cytosol | - | - | -
2 Octaprenylphenol hydroxylase anaerobic | 2 Octaprenylphenol + 2 ATP + 3 H2O + NAD+ => 2 Octaprenyl 6 hydroxyphenol + 2 ADP + 3 H + Nicotinamide adenine dinucleotide reduced + 2 Phosphate | cytosol | - | - | -
Undecaprenyl diphosphate synthase | Farnesyl diphosphate + 8 Isopentenyl diphosphate => 8 Diphosphate + Undecaprenyl diphosphate | cytosol | 2.5.1, 2.5.1.31, 2.5.1. | ispU | -
isopentenyl diphosphate D isomerase | Isopentenyl diphosphate <=> Dimethylallyl diphosphate | cytosol | 5.3.3.2 | idi | -
1 hydroxy 2 methyl 2 E butenyl 4 diphosphate reductase ipdp | H + 1 hydroxy 2 methyl 2 E butenyl 4 diphosphate + Nicotinamide adenine dinucleotide reduced => H2O + Isopentenyl diphosphate + NAD+ | cytosol | 1.17.1.2 | ispH | -
Pyridoxine 5 phosphate synthase | 1 deoxy D xylulose 5 phosphate + NAD+ + O Phospho 4 hydroxy L threonine => CO2 + H + 2 H2O + Nicotinamide adenine dinucleotide reduced + Pyridoxine 5 phosphate + Phosphate | cytosol | - | pdxA and pdxJ | -
pyridoxine 5 phosphate oxidase anaerboic | NAD+ + Pyridoxine 5 phosphate => H + Nicotinamide adenine dinucleotide reduced + Pyridoxal 5 phosphate | cytosol | - | - | -
D alanine transaminase | D Alanine + Pyridoxal 5 phosphate => Pyridoxamine 5 phosphate + Pyruvate | cytosol | - | glyA or ltaE | -
hypothetical enyme | H2O + Pyridoxamine 5 phosphate => Phosphate + Pyridoxamine | cytosol | 3.1.3.74 | - | -
pyridoxamine kinase | ATP + Pyridoxamine => ADP + H + Pyridoxamine 5 phosphate | cytosol | 2.7.1.35 | pdxK | -
pyridoxamine 5 phosphate oxidase | H2O + O2 + Pyridoxamine 5 phosphate => Hydrogen peroxide + Ammonium + Pyridoxal 5 phosphate | cytosol | 1.4.3.5 | pdxH | -
alanine transaminase | L Alanine + Pyridoxal 5 phosphate => Pyridoxamine 5 phosphate + Pyruvate | cytosol | - | ltaE or glyA | -
Pyridoxal 5 phosphate phosphatase | H2O + Pyridoxal 5 phosphate => Phosphate + Pyridoxal | cytosol | 3.1.3.74 | - | -
pyridoxal kinase | ATP + Pyridoxal => ADP + H + Pyridoxal 5 phosphate | cytosol | 2.7.1.35 | pdxK or pdxY | -
pyridoxine 5 phosphate oxidase | O2 + Pyridoxine 5 phosphate => Hydrogen peroxide + Pyridoxal 5 phosphate | cytosol | 1.4.3.5 | pdxH | -
Pyridoxine 5 phosphate phosphatase | H2O + Pyridoxine 5 phosphate => Phosphate + Pyridoxine | cytosol | 3.1.3.74 | - | -
pyridoxine kinase | ATP + Pyridoxine => ADP + H + Pyridoxine 5 phosphate | cytosol | 2.7.1.35 | pdxK | -
thiazole phosphate synthesis | ATP + L Cysteine + 1 deoxy D xylulose 5 phosphate + L Tyrosine => 4 Hydroxy benzyl alcohol + 4 Methyl 5 2 phosphoethyl thiazole + L Alanine + AMP + CO2 + H + H2O + Diphosphate | cytosol | - | iscS and thiF and (thiH and thiG) and thiI and thiS | -
thiamine phosphate diphosphorylase | 2 Methyl 4 amino 5 hydroxymethylpyrimidine diphosphate + 4 Methyl 5 2 phosphoethyl thiazole + H => Diphosphate + Thiamin monophosphate | cytosol | 2.5.1.3 | thiE | -
thiamine phosphate kinase | ATP + Thiamin monophosphate => ADP + Thiamine diphosphate | cytosol | 2.7.4.16 | thiL | -
2 oxoglutarate decarboxylase | 2 Oxoglutarate + H + Thiamine diphosphate => CO2 + Succinate semialdehyde thiamin diphosphate anion | cytosol | 4.1.1.71 | menD | -
2 succinyl 6 hydroxy 2 4 cyclohexadiene 1 carboxylate synthase | Isochorismate + Succinate semialdehyde thiamin diphosphate anion => 2 Succinyl 6 hydroxy 2 4 cyclohexadiene 1 carboxylate + Pyruvate + Thiamine diphosphate | cytosol | - | menD | -
O succinylbenzoate CoA synthase | 2 Succinyl 6 hydroxy 2 4 cyclohexadiene 1 carboxylate => H2O + o Succinylbenzoate | cytosol | 4.2.1.113 | menC | -
o succinylbenzoate CoA ligase | ATP + CoA + o Succinylbenzoate => AMP + Diphosphate + O Succinylbenzoyl CoA | cytosol | 6.2.1.26 | menE | -
naphthoate synthase | O Succinylbenzoyl CoA => CoA + 1 4 Dihydroxy 2 naphthoate | cytosol | 4.1.3.36 | menB | -
thiamin pyrophosphatase | H2O + Thiamine diphosphate => H + Phosphate + Thiamin monophosphate | cytosol | 3.6.1.15 | nudJ | -
8 amino 7 oxononanoate synthase | L Alanine + H + Pimeloyl CoA <=> 8 Amino 7 oxononanoate + CO2 + CoA | cytosol | 2.3.1.47 | bioF | -
adenosylmethionine 8 amino 7 oxononanoate transaminase | 8 Amino 7 oxononanoate + S Adenosyl L methionine <=> S Adenosyl 4 methylthio 2 oxobutanoate + 7 8 Diaminononanoate | cytosol | 2.6.1.62 | bioA | -
dethiobiotin synthase | ATP + CO2 + 7 8 Diaminononanoate => ADP + Dethiobiotin + 3 H + Phosphate | cytosol | 6.3.3.3 | bioD | -
Biotin synthase | S Adenosyl L methionine + Dethiobiotin + Sulfur S => Biotin + 5 Deoxyadenosine + H + L Methionine | cytosol | 2.8.1.6 | bioB | -
5 deoxyadenosine nuclosidase | 5 Deoxyadenosine + H2O => 5 deoxyribose + Adenine | cytosol | - | mtn | -
gamma glutamylcysteine synthetase | ATP + L Cysteine + L Glutamate => ADP + gamma L Glutamyl L cysteine + H + Phosphate | cytosol | 6.3.2.2 | gshA | -
glutathione synthetase | ATP + gamma L Glutamyl L cysteine + Glycine => ADP + Reduced glutathione + H + Phosphate | cytosol | 6.3.2.3 | gshB | -
formaldehyde glutathione ligase spontaneous | Formaldehyde + Reduced glutathione <=> hydroxymethylglutathione | cytosol | 4.4.1.22 | none (spontaneous) | -
formaldehyde dehydrogenase | hydroxymethylglutathione + NAD+ <=> S Formylglutathione + H + Nicotinamide adenine dinucleotide reduced | cytosol | 1.1.1, 1.1.1.284 | frmA | -
S Formylglutathione hydralase | S Formylglutathione + H2O => Formate + Reduced glutathione + H | cytosol | 3.1.2.12 | frmB or yeiG | -
glutathione oxidoreductase | Oxidized glutathione + H + Nicotinamide adenine dinucleotide phosphate reduced <=> 2 Reduced glutathione + NADP+ | cytosol | 1.8.1.7 | gor | -
Glutamyl tRNA synthetase | ATP + L Glutamate + tRNA Glu R => AMP + L Glutamyl tRNA Glu + Diphosphate | cytosol | 6.1.1.17 | gltX | -
glutamyl tRNA reductase | L Glutamyl tRNA Glu + H + Nicotinamide adenine dinucleotide phosphate reduced => L Glutamate 1 semialdehyde + NADP+ + tRNA Glu R | cytosol | 1.2.1.70 | hemA | -
glutamate 1 semialdehyde aminotransferase | L Glutamate 1 semialdehyde <=> 5 Amino 4 oxopentanoate | cytosol | 5.4.3.8 | hemL | -
porphobilinogen synthase | 2 5 Amino 4 oxopentanoate => H + 2 H2O + Porphobilinogen | cytosol | 4.2.1.24 | hemB | -
hydroxymethylbilane synthase | H2O + 4 Porphobilinogen => Hydroxymethylbilane + 4 Ammonium | cytosol | 4.3.1.8 | hemC | -
uroporphyrinogen III synthase | Hydroxymethylbilane => H2O + Uroporphyrinogen III | cytosol | 4.2.1.75 | hemD | -
uroporphyrinogen methyltransferase | 2 S Adenosyl L methionine + Uroporphyrinogen III => 2 S Adenosyl L homocysteine + dihydrosirohydrochlorin + H | cytosol | 2.1.1.107 | hemX or cysG | -
sirohydrochlorin dehydrogenase NAD | dihydrosirohydrochlorin + NAD+ => H + Nicotinamide adenine dinucleotide reduced + sirohydrochlorin | cytosol | 1.3.1.76 | cysG | -
sirohydrochlorin ferrochetalase | Fe2 + sirohydrochlorin => 3 H + Siroheme | cytosol | 4.99.1.4 | cysG | -
uroporphyrinogen decarboxylase uroporphyrinogen III | 4 H + Uroporphyrinogen III => 4 CO2 + Coproporphyrinogen III | cytosol | 4.1.1.37 | hemE | -
coproporphyrinogen oxidase O2 required | Coproporphyrinogen III + 2 H + O2 => 2 CO2 + 2 H2O + Protoporphyrinogen IX | cytosol | 1.3.3.3 | hemF | -
protoporphyrinogen oxidase aerobic | 1.5 O2 + Protoporphyrinogen IX => 3 H2O + Protoporphyrin | cytosol | 1.3.3.4 | hemG | -
Ferrochelatase | Fe2 + Protoporphyrin => 2 H + Protoheme | cytosol | 4.99.1.1 | hemH | -
protoporphyrinogen oxidase anaerobic | 3 Fumarate + Protoporphyrinogen IX => Protoporphyrin + 3 Succinate | cytosol | 1.3.3.4 | hemG | -
Oxygen Independent coproporphyrinogen III oxidase | 2 S Adenosyl L methionine + Coproporphyrinogen III => 2 CO2 + 2 5 Deoxyadenosine + 2 L Methionine + Protoporphyrinogen IX | cytosol | 1.3.98.3, 1.3.99.22 | hemN | -
O Phospho 4 hydroxy L threonine2 oxoglutarate aminotransferase | L Glutamate + 2 Oxo 3 hydroxy 4 phosphobutanoate <=> 2 Oxoglutarate + O Phospho 4 hydroxy L threonine | cytosol | 2.6.1.52 | serC | -
4 Hydroxy L threonine synthase | H2O + O Phospho 4 hydroxy L threonine => 4 Hydroxy L threonine + Phosphate | cytosol | 4.2.3, 4.2.3.1 | thrC | -
4 amino 2 methyl 5 phosphomethylpyrimidine synthetase | 5 amino 1 5 phospho D ribosyl imidazole + H2O + NAD+ => 4 Amino 2 methyl 5 phosphomethylpyrimidine + 2 Formate + 3 H + Nicotinamide adenine dinucleotide reduced | cytosol | - | thiC | -
phosphomethylpyrimidine kinase | 4 Amino 2 methyl 5 phosphomethylpyrimidine + ATP => 2 Methyl 4 amino 5 hydroxymethylpyrimidine diphosphate + ADP | cytosol | 2.7.4.7 | thiD | -
2 Methyl 4 amino 5 hydroxymethylpyrimidine diphosphatase | 2 Methyl 4 amino 5 hydroxymethylpyrimidine diphosphate + H2O => 4 Amino 2 methyl 5 phosphomethylpyrimidine + H + Phosphate | cytosol | - | cof or nudJ | -
aspartate 1 decarboxylase | L Aspartate + H => beta Alanine + CO2 | cytosol | 4.1.1.11 | panD | -
pantothenate synthase | beta Alanine + ATP + R Pantoate => AMP + H + R Pantothenate + Diphosphate | cytosol | 6.3.2.1 | panC | -
pantothenate kinase | ATP + R Pantothenate => D 4 Phosphopantothenate + ADP + H | cytosol | 2.7.1.33 | coaA | -
phosphopantothenate cysteine ligase | D 4 Phosphopantothenate + CTP + L Cysteine => N R 4 Phosphopantothenoyl L cysteine + CMP + H + Diphosphate | cytosol | 6.3.2.5 | dfp | -
phosphopantothenoylcysteine decarboxylase | N R 4 Phosphopantothenoyl L cysteine + H => CO2 + Pantetheine 4 phosphate | cytosol | 4.1.1.36 | dfp | -
pantetheine phosphate adenylyltransferase | ATP + H + Pantetheine 4 phosphate => Dephospho CoA + Diphosphate | cytosol | 2.7.7.3 | coaD | -
dephospho CoA kinase | ATP + Dephospho CoA => ADP + CoA + H | cytosol | 2.7.1.24 | coaE | -
triphosphoribosyl dephospho CoA synthase | ATP + Dephospho CoA => 2 5 triphosphoribosyl 3 dephospho CoA + Adenine | cytosol | 2.4.2.52 | citG | -
L aspartate oxidase | L Aspartate + Ubiquinone 8 => H + Iminoaspartate + Ubiquinol 8 | cytosol | - | nadB | -
quinolinate synthase | Dihydroxyacetone phosphate + Iminoaspartate => 2 H2O + Phosphate + Quinolinate | cytosol | 2.5.1.72 | nadA | -
nicotinate nucleotide diphosphorylase carboxylating | 2 H + 5 Phospho alpha D ribose 1 diphosphate + Quinolinate => CO2 + Nicotinate D ribonucleotide + Diphosphate | cytosol | 2.4.2.19 | nadC | -
Nicotinate nucleotide dimethylbenzimidazole phosphoribosyltransferase | 5 6 Dimethylbenzimidazole + Nicotinate D ribonucleotide => N1 5 Phospho alpha D ribosyl 5 6 dimethylbenzimidazole + H + Nicotinate | cytosol | 2.4.2.21 | cobT | -
alpha ribazole 5 phosphate phosphatase | N1 5 Phospho alpha D ribosyl 5 6 dimethylbenzimidazole + H2O => Phosphate + N1 alpha D ribosyl 5 6 dimethylbenzimidazole | cytosol | 3.1.3.73 | cobC | -
Adenosylcobalamin 5 phosphate synthase | Adenosine GDP cobinamide + N1 alpha D ribosyl 5 6 dimethylbenzimidazole => Adenosylcobalamin + GMP + H | cytosol | 2.7.8.26 | cobS | -
cob I alamin adenosyltransferase | ATP + Cob I alamin + H <=> Adenosylcobalamin + Inorganic triphosphate | cytosol | 2.5.1.17 | btuR | -
Cobinamide adenyltransferase | ATP + Cobinamide + H <=> Adenosyl cobinamide + Inorganic triphosphate | cytosol | 2.5.1.17 | btuR | -
Adenosyl cobinamide kinase | Adenosyl cobinamide + ATP => Adenosyl cobinamide phosphate + ADP + H | cytosol | 2.7.1.156 | cobU | -
Adenosyl cobinamide phosphate guanyltransferase | Adenosyl cobinamide phosphate + GTP + H => Adenosine GDP cobinamide + Diphosphate | cytosol | 2.7.7.62 | cobU | -
nicotinic acid mononucleotide pyrophosphorylase | ATP + H2O + Nicotinate + 5 Phospho alpha D ribose 1 diphosphate => ADP + Nicotinate D ribonucleotide + Phosphate + Diphosphate | cytosol | 2.4.2.11 | pncB | -
L aspartate oxidase | L Aspartate + Menaquinone 8 => H + Iminoaspartate + Menaquinol 8 | cytosol | - | nadB | -
L aspartate oxidase | L Aspartate + Fumarate => H + Iminoaspartate + Succinate | cytosol | 1.5.99 | nadB | -
L aspartate oxidase | L Aspartate + O2 => H + Hydrogen peroxide + Iminoaspartate | cytosol | 1.4.3.16 | nadB | -
Biotin sulfoxide reductase | d biotin d sulfoxide + H + Nicotinamide adenine dinucleotide reduced => Biotin + H2O + NAD+ | cytosol | - | bisC | -
Biotin sulfoxide reductase | d biotin d sulfoxide + H + Nicotinamide adenine dinucleotide phosphate reduced => Biotin + H2O + NADP+ | cytosol | 1.-.-.- | bisC | -
Chorismate pyruvate lyase | chorismate => 4 Hydroxybenzoate + Pyruvate | cytosol | 4.1.3.40 | ubiC | -
3 4 Dihydroxy 2 butanone 4 phosphate synthase | D Ribulose 5 phosphate => 3 4 dihydroxy 2 butanone 4 phosphate + Formate + H | cytosol | 4.1.99.12 | ribB | -
riboflavin synthase | 4 1 D Ribitylamino 5 aminouracil + 3 4 dihydroxy 2 butanone 4 phosphate => 6 7 Dimethyl 8 1 D ribityl lumazine + 2 H2O + Phosphate | cytosol | 2.5.1.9 | ribC | -
riboflavin synthase | 2 6 7 Dimethyl 8 1 D ribityl lumazine => 4 1 D Ribitylamino 5 aminouracil + Riboflavin | cytosol | 2.5.1.9 | ribE | -
flavin reductase | H + Nicotinamide adenine dinucleotide phosphate reduced + Riboflavin => NADP+ + Reduced riboflavin | cytosol | 1.5.1.30 | (cysI and cysJ) or fre | -
flavin reductase NAD | H + Nicotinamide adenine dinucleotide reduced + Riboflavin => NAD+ + Reduced riboflavin | cytosol | 1.5.1.30 | fre | -
riboflavin kinase | ATP + Riboflavin => ADP + FMN + H | cytosol | 2.7.1.26 | ribF | -
FMN adenylyltransferase | ATP + FMN + H => FAD + Diphosphate | cytosol | 2.7.7.2 | ribF | -
FMN reductase | FMN + H + Nicotinamide adenine dinucleotide reduced => Reduced FMN + NAD+ | cytosol | 1.5.1.-, 1.5.1.36, 1.5.1.39 | ssuE or fre | -
FMN reductase | FMN + H + Nicotinamide adenine dinucleotide phosphate reduced => Reduced FMN + NADP+ | cytosol | 1.5.1.-, 1.5.1.38, 1.5.1.39 | ssuE or (cysI and cysJ) or fre | -
2 3 dihydroxybenzoylserine hydrolase | 2 3 dihydroxybenzoylserine + H2O => 2 3 Dihydroxybenzoate + L Serine | cytosol | - | - | -
2 3 dihydro 2 3 dihydroxybenzoate dehydrogenase | 2 3 Dihydro 2 3 dihydroxybenzoate + NAD+ <=> 2 3 Dihydroxybenzoate + H + Nicotinamide adenine dinucleotide reduced | cytosol | 1.3.1.28 | entA | -
2 3 dihydroxybenzoate adenylate synthase | 2 3 Dihydroxybenzoate + ATP + H => 2 3 Dihydroxybenzoyl adenylate + Diphosphate | cytosol | 2.7.7.58 | entE | -
enterochelin synthase | 3 2 3 Dihydroxybenzoyl adenylate + 3 L seryl AMP => 6 AMP + Enterochelin + 9 H | cytosol | - | entD | -
L seryl adenylate synthase | ATP + H + L Serine <=> Diphosphate + L seryl AMP | cytosol | - | entF | -
1 Deoxy D xylulose kinase | ATP + 1 deoxy D xylulose => ADP + 1 deoxy D xylulose 5 phosphate + H | cytosol | 2.7.1 | xylB | -
Erythrose 4 phosphate dehydrogenase | D Erythrose 4 phosphate + H2O + NAD+ <=> 4 Phospho D erythronate + 2 H + Nicotinamide adenine dinucleotide reduced | cytosol | 1.2.1.72 | epd | -
Erythronate 4 phosphate 4per dehydrogenase | 4 Phospho D erythronate + NAD+ <=> H + Nicotinamide adenine dinucleotide reduced + 2 Oxo 3 hydroxy 4 phosphobutanoate | cytosol | 1.1.1.290 | pdxB | -
FAD reductase | FAD + H + Nicotinamide adenine dinucleotide reduced => FADH2 + NAD+ | cytosol | 1.5.1.36, 1.5.1.37, 1.5.1.45 | fre | -
FAD reductase | FAD + H + Nicotinamide adenine dinucleotide phosphate reduced => FADH2 + NADP+ | cytosol | 1.5.1.30, 1.5.1.45 | cysI and cysJ | -
Fe III reduction | FADH2 + 2 Fe3 => FAD + 2 Fe2 + 2 H | cytosol | - | fre | -
GDP diphosphokinase | ATP + GDP => AMP + H + Guanosine 3 5 bis diphosphate | cytosol | 2.7.6.5 | relA or spoT | -
guanosine 3 5 bis diphosphate 3 diphosphatase | H2O + Guanosine 3 5 bis diphosphate => GDP + Diphosphate | cytosol | 3.1.7.2 | spoT | -
glutathione hydralase periplasmic | Reduced glutathione + H2O => Cys Gly + L Glutamate | periplasm | 3.4.19, 3.4.19.13 | ggt | -
GTP cyclohydrolase I | GTP + H2O => 2 Amino 4 hydroxy 6 erythro 1 2 3 trihydroxypropyl dihydropteridine triphosphate + Formate + H | cytosol | 3.5.4.16 | folE | -
dihydroneopterin triphosphate 2 epimerase | 2 Amino 4 hydroxy 6 erythro 1 2 3 trihydroxypropyl dihydropteridine triphosphate <=> dihydromonapterin triphosphate | cytosol | 5.1.99. | folX | -
Dihydroneopterin triphosphate pyrophosphatase | 2 Amino 4 hydroxy 6 erythro 1 2 3 trihydroxypropyl dihydropteridine triphosphate + H2O => Dihydroneopterin monophosphate + H + Diphosphate | cytosol | 3.6.1.67 | nudB or mutT | -
Dihydroneopterin monophosphate dephosphorylase | Dihydroneopterin monophosphate + H2O => Dihydroneopterin + Phosphate | cytosol | 3.6.1, 3.6.1.- | - | -
dihydroneopterin aldolase | Dihydroneopterin => 6 hydroxymethyl dihydropterin + Glycolaldehyde | cytosol | - | folB | -
6 hydroxymethyl dihydropterin pyrophosphokinase | 6 hydroxymethyl dihydropterin + ATP => 6 hydroxymethyl dihydropterin pyrophosphate + AMP + H | cytosol | 2.7.6.3 | folK | -
GTP cyclohydrolase II 25drapp | GTP + 3 H2O => 2 5 Diamino 6 ribosylamino 4 3H pyrimidinone 5 phosphate + Formate + 2 H + Diphosphate | cytosol | 3.5.4.25 | ribA | -
diaminohydroxyphosphoribosylaminopryrimidine deaminase 25drapp | 2 5 Diamino 6 ribosylamino 4 3H pyrimidinone 5 phosphate + H + H2O => 5 Amino 6 5 phosphoribosylamino uracil + Ammonium | cytosol | 3.5.4.26 | ribD | -
5 amino 6 5 phosphoribosylamino uracil reductase | 5 Amino 6 5 phosphoribosylamino uracil + H + Nicotinamide adenine dinucleotide phosphate reduced => 5 Amino 6 5 phosphoribitylamino uracil + NADP+ | cytosol | 1.1.1.193 | ribD | -
pyrimidine phosphatase | 5 Amino 6 5 phosphoribitylamino uracil + H2O => 4 1 D Ribitylamino 5 aminouracil + Phosphate | cytosol | 3.1.3.-, 3.1.3.104 | - | -
GTP diphosphokinase | ATP + GTP => AMP + Guanosine 3 diphosphate 5 triphosphate + H | cytosol | 2.7.6.5 | relA | -
guanosine 5 triphosphate 3 diphosphate diphosphatase | Guanosine 3 diphosphate 5 triphosphate + H2O => H + Phosphate + Guanosine 3 5 bis diphosphate | cytosol | 3.6.1.40 | gpp | -
hydroxyethylthiazole kinase | 4 Methyl 5 2 hydroxyethyl thiazole + ATP => 4 Methyl 5 2 phosphoethyl thiazole + ADP + H | cytosol | 2.7.1.50 | thiM | -
hydroxymethylpyrimidine kinase ATP | 4 Amino 5 hydroxymethyl 2 methylpyrimidine + ATP => 4 Amino 2 methyl 5 phosphomethylpyrimidine + ADP + H | cytosol | 2.7.1.49 | thiD or pdxK | -
isochorismate synthase | chorismate <=> Isochorismate | cytosol | 5.4.99.6 | menF | -
isochorismatase | H2O + Isochorismate => 2 3 Dihydro 2 3 dihydroxybenzoate + Pyruvate | cytosol | 3.3.2.1 | entB | -
Isochorismate Synthase | chorismate => Isochorismate | cytosol | - | entC | -
3 methyl 2 oxobutanoate hydroxymethyltransferase | 3 Methyl 2 oxobutanoate + H2O + 5 10 Methylenetetrahydrofolate => 2 Dehydropantoate + 5 6 7 8 Tetrahydrofolate | cytosol | 2.1.2.11 | panB | -
2 dehydropantoate 2 reductase | 2 Dehydropantoate + H + Nicotinamide adenine dinucleotide phosphate reduced => NADP+ + R Pantoate | cytosol | 1.1.1.169 | panE or ilvC | -
NAD diphosphatase | H2O + NAD+ => AMP + 2 H + NMN | cytosol | 3.6.1.22 | ligA or nudC | -
nicotinamide nucleotide adenylyltransferase | ATP + H + NMN => NAD+ + Diphosphate | cytosol | 2.7.7.1 | nadD or nadR | -
nicotinamide nucleotide amidase | H2O + NMN => Ammonium + Nicotinate D ribonucleotide | cytosol | 3.5.1.42 | - | -
NMN nucleosidase | H2O + NMN => H + Nicotinamide + alpha D Ribose 5 phosphate | cytosol | 3.2.2.14 | - | -
nicotinamidase | H2O + Nicotinamide => Nicotinate + Ammonium | cytosol | 3.5.1.19 | pncA | -
NAD kinase | ATP + NAD+ => ADP + H + NADP+ | cytosol | 2.7.1.23 | nadK | -
NAD nucleosidase | H2O + NAD+ => ADPribose + H + Nicotinamide | cytosol | 3.2.2.5 | - | -
NADP phosphatase | H2O + NADP+ => NAD+ + Phosphate | cytosol | 3.1.3.-, 3.1.3.1, 3.1.3.2 | - | -
NAD synthase nh3 | ATP + Deamino NAD + Ammonium => AMP + H + NAD+ + Diphosphate | cytosol | 6.3.1.5 | nadE | -
thiamine kinase | ATP + Thiamin => ADP + H + Thiamin monophosphate | cytosol | 2.7.1.89 | thiK | -